One subsystem of 158879.11 (emmamglass/PATHGENN), a genome-scale metabolic model of Staphylococcus aureus subsp. aureus N315: 4 reactions and 12 genes.
The model file names no subsystems; reactions are grouped by the subsystem or pathway that their identifiers have in BiGG, VMH, KEGG or MetaCyc, so a group may be only a fragment of its pathway.
Identifiers like aqt:FN924_15425 are KEGG genes, often of other species, which seem to stand in for this genome's matching genes.

1. Hexokinase, EC 2.7.1.1, 2.7.1.2
   ATP + D-Glucose ⇌ D-glucose-6-phosphate + ADP + H+  (cytosol)
   Genes: aqt:FN924_15425 or hee:hmeg3_19115 or mnr:ACZ75_24340 or para:BTO02_05230 or mtim:DIR46_18455 or sau:SA1377 or bkw:BkAM31D_08240

2. Myo-Inositol-1(Or 4)-Monophosphatase, EC 3.1.3.25
   Inositol 3-phosphate + H2O → Phosphate + L-Inositol  (cytosol)
   Genes: sav:SAV2311 or sau:SA0958

3. myo-Inositol:NAD+ 2-oxidoreductase, EC 1.1.1.18
   NAD + L-Inositol ⇌ 2-Inosose + NADH + H+  (cytosol)
   Genes: muh:HYN43_022425 or pswu:SY83_02090

4. Dttp:Alpha-D-Glucose-1-Phosphate Thymidylyltransferase, EC 2.7.7.24
   Glucose-1-phosphate + TTP ⇌ PPi + dTDPglucose  (cytosol)
   Genes: halj:G9465_08355

Subsystem: Streptomycin biosynthesis